AGORA2 Bacillus cereus AH1134: Reactions with no subsystem
Organism: Bacillus cereus AH1134
30 reactions and 74 genes.

- ADP [cytosol] + 4 H+ [extracellular space] + phosphate [cytosol] -> ATP [cytosol] + H2O [cytosol] + 3 H+ [cytosol]. ATP synthase (four protons for one ATP) (EC 3.6.3.14), encoded by BCAH1134_RS14660 and (WP_000847211.1 or BCAH1134_RS14650) and unknown gene and BCAH1134_RS14655 and (BCAH1134_RS12085 or BCAH1134_RS07840 or BCAH1134_RS03435 or BCAH1134_RS14690) and unknown gene and BCAH1134_RS14670 and unknown gene and BCAH1134_RS14665.
- 2 H+ [cytosol] + 0.5 O2 [cytosol] + Ubiquinol-8 [cytosol] -> H2O [cytosol] + 2 H+ [extracellular space] + Ubiquinone-8 [cytosol]. cytochrome oxidase bd (ubiquinol-8: 2 protons) (EC 1.10.3.14), encoded by 405533.4.2438.peg or 405533.4.2439_19.peg or 405533.4.2818_17.peg or 405533.4.2819_19.peg or 405533.4.3136_19.peg or 405533.4.3137_17.peg.
- 4 H+ [cytosol] + Menaquinol 7 [cytosol] + 0.5 O2 [cytosol] -> H2O [cytosol] + 4 H+ [extracellular space] + Menaquinone 7 [cytosol]. menaquinol oxidase (7:2 protons) (EC 1.10.3.12), encoded by BCAH1134_RS01905 and BCAH1134_RS01900 and BCAH1134_RS01890 and BCAH1134_RS01895.
- 2 Ferricytochrome c [cytosol] + H+ [cytosol] + Menaquinol 7 [cytosol] <-> 2 Ferrocytochrome C [cytosol] + 3 H+ [extracellular space] + Menaquinone 7 [cytosol]. Cytochrome-c reductase (menaquinol 7: 3 protons) (EC 1.10.2.2), encoded by BCAH1134_RS17525 and BCAH1134_RS17535 and BCAH1134_RS17530.
- 2 Ferrocytochrome C + 2 H+ + 0.5 O2 -> 2 Ferricytochrome c + H2O in the cytosol. cytochrome-c oxidase (2 protons) (EC 1.9.3.1), encoded by BCAH1134_RS18230 or BCAH1134_RS18215 or BCAH1134_RS18225 or BCAH1134_RS18220.
- 2 Ferrocytochrome C [cytosol] + 6 H+ [cytosol] + 0.5 O2 [cytosol] -> 2 Ferricytochrome c [cytosol] + H2O [cytosol] + 4 H+ [extracellular space]. cytochrome-c oxidase (H+/e- = 2) (EC 1.9.3.1), encoded by BCAH1134_RS18220 and BCAH1134_RS18225 and BCAH1134_RS18215 and BCAH1134_RS18230.
- Reduced FMN + Isethionic acid + O2 -> FMN + glycolaldehyde + H2O + H+ + Sulfite in the cytosol. FMNH2-dependent monooxygenase (EC 1.14.14.5), encoded by WP_000608550.1 or BCAH1134_RS28180 or WP_000422257.1 or BCAH1134_RS22195.
- Reduced FMN + methanesulfonate + O2 -> formaldehyde + FMN + H2O + H+ + Sulfite in the cytosol. FMNH2-dependent monooxygenase (methanesulfonate) (EC 1.14.14.34, 1.14.14.5, 1.14.14.), encoded by WP_000608550.1 or BCAH1134_RS28180 or WP_000422257.1 or BCAH1134_RS22195.
- ethanesulfonate + Reduced FMN + O2 -> Acetaldehyde + FMN + H2O + H+ + Sulfite in the cytosol. FMNH2-dependent monooxygenase (ethanesulfonate), encoded by BCAH1134_RS28180 or WP_000608550.1 or WP_000422257.1 or BCAH1134_RS22195.
- butanesulfonate + Reduced FMN + O2 -> Butanal + FMN + H2O + H+ + Sulfite in the cytosol. FMNH2-dependent monooxygenase (butanesulfonate) (EC 1.14.14.5), encoded by BCAH1134_RS22195 or WP_000608550.1 or BCAH1134_RS28180 or WP_000422257.1.
- Reduced FMN + hexanesulfonate + O2 -> FMN + H2O + H+ + hexanal + Sulfite in the cytosol. FMN-dependent monooxygenase (hexanesulfonate), encoded by WP_000422257.1 or BCAH1134_RS28180 or WP_000608550.1 or BCAH1134_RS22195.
- Reduced FMN + O2 + sulfoacetate -> FMN + glyoxylate + H2O + H+ + Sulfite in the cytosol. FMNH2-dependent monooxygenase (sulfoacetate), encoded by BCAH1134_RS28180 or WP_000608550.1 or WP_000422257.1 or BCAH1134_RS22195.
- 2 Fe2+ + H+ + NAD+ <-> 2 Fe3+ + NADH in the cytosol. Fe2 NAD oxidoreductase, encoded by BCAH1134_RS24080 or BCAH1134_RS13515.
- 0.0030965 10-Formyltetrahydrofolate + 0.0030965 2-Demethylmenaquinone 8 + 0.0030965 5-Methyltetrahydrofolate + 0.0030965 acyl carrier protein + 0.025011 Peptidoglycan polymer (n subunits) + 0.0030965 Adenosylcobalamin + 0.42793 L-alanine + 0.0030965 S-Adenosyl-L-methionine + 0.2467 L-arginine + 0.20083 L-asparagine + 0.20083 L-aspartate + 40.1102 ATP + 0.0030965 calcium(2+) + 0.0030965 Chloride + 0.010648 cardiolipin (tetraoctadecanoyl, n-C18:0) + 0.010648 cardiolipin (14-methyl-hexadecanoyl, anteiso-C17) + 0.010648 cardiolipin (15-methyl-hexadecanoyl, iso-C17) + 0.0030965 CoA + 0.0030965 Co2+ + 0.084104 CTP + 0.0030965 Cu2+ + 0.076147 L-cysteine + 0.020862 dATP + 0.011184 dCTP + 0.011184 dGTP + DNA replication + 0.020862 dTTP + 0.0030965 FAD + 0.0030965 Fe2+ + 0.0030965 Fe3+ + 0.21909 L-glutamine + 0.21909 L-glutamate + 0.50987 Glycine + 0.001806 glycerol teichoic acid (n=45), linked, unsubstituted + 0.001806 glycerol teichoic acid (n=45), linked, D-ala substituted + 0.001806 glycerol teichoic acid (n=45), linked, glucose substituted + 0.0030965 Reduced glutathione + 0.13541 GTP + 35.5403 H2O + 0.079264 L-histidine + 0.2418 L-isoleucine + 0.0030965 potassium + 0.37539 L-leucine + 0.28544 L-lysine + 0.1278 L-methionine + 0.0030965 magnesium + 0.0030965 Mn2+ + 0.0030965 Menaquinone 8 + 0.0030965 NAD+ + 0.0030965 NADP+ + 0.010648 phosphatidylethanolamine (dioctadecanoyl, n-C18:0) + 0.010648 Phosphatidylethanolamine (14-methyl-hexadecanoyl, anteiso-C17) + 0.010648 Phosphatidylethanolamine (15-methyl-hexadecanoyl, iso-C17) + 0.010648 Phosphatidylglycerol (dioctadecanoyl, n-C18:0) + 0.010648 Phosphatidylglycerol (14-methyl-hexadecanoyl, anteiso-C17) + 0.010648 Phosphatidylglycerol (15-methyl-hexadecanoyl, iso-C17) + 0.15452 L-phenylalanine + 0.0030965 Protoheme + 0.18435 L-proline + Protein biosynthesis + 0.0030965 Putrescine + 0.0030965 Pyridoxal 5-phosphate + 0.0030965 Ubiquinone-8 + 0.0030965 Riboflavin + RNA transcription + 0.17946 L-serine + 0.0030965 Siroheme + 0.0030965 sulfate + 0.0030965 Spermidine + 0.001885 minor teichoic acid (acetylgalactosamine glucose phosphate, n=30) + 0.001806 teichuronic acid (GlcA + GalNac, 45 repeating unit) + 0.0030965 5,6,7,8-Tetrahydrofolate + 0.0030965 Thiamine diphosphate + 0.21107 L-threonine + 0.047202 L-tryptophan + 0.12068 L-tyrosine + 0.025011 Undecaprenyl diphosphate + 0.001806 UDP-D-glucuronate + 0.090832 UTP + 0.35223 L-valine + 0.0030965 Zinc -> 0.025011 Peptidoglycan polymer (n-1 subunits) + 40 ADP + 0.0030965 apoprotein + Produced biomass + 0.0030965 Cobinamide + 0.0030965 5,6-Dimethylbenzimidazole + 40 H+ + 39.9969 phosphate + 0.48461 Diphosphate in the cytosol. bio1, no gene assigned.
- H+ + NADH + Riboflavin -> NAD+ + Reduced riboflavin in the cytosol. flavin reductase (NAD) (EC 1.5.1.36, 1.5.1.41), encoded by BCAH1134_RS19470.
- Reduced ferredoxin + NADP+ -> Oxidized ferredoxin + H+ + NADPH in the cytosol. frdo (EC 1.18.1.2), encoded by WP_000829788.1 or WP_001078268.1.
- Hydrogen [cytosol] + 2 H+ [cytosol] + Ubiquinone-8 [cytosol] -> 2 H+ [extracellular space] + Ubiquinol-8 [cytosol]. hydrogenase (ubiquinone-8: 2 protons) (EC 1.12.99.6), encoded by unknown genes and (BCAH1134_RS15790 or BCAH1134_RS12225 or BCAH1134_RS14225) and unknown genes and BCAH1134_RS07660.
- H+ + NADH + Ubiquinone-8 -> NAD+ + Ubiquinol-8 in the cytosol. NADH dehydrogenase (ubiquinone-8 ) (EC 1.6.5.3), encoded by (WP_000682077.1 or WP_000952884.1 or BCAH1134_RS12920 or BCAH1134_RS04720 or WP_000215909.1 or WP_001110240.1 or BCAH1134_RS12975 or BCAH1134_RS13610 or WP_000856612.1) or BCAH1134_RS08875.
- 4.5 H+ [cytosol] + NADH [cytosol] + Ubiquinone-8 [cytosol] -> 3.5 H+ [extracellular space] + NAD+ [cytosol] + Ubiquinol-8 [cytosol]. NADH dehydrogenase (ubiquinone-8 & 3.5 protons) (EC 1.6.5.3), encoded by (WP_001175531.1 or BCAH1134_RS24010) or (BCAH1134_RS14615 and BCAH1134_RS14625 and BCAH1134_RS14580 and BCAH1134_RS14605 and unknown gene and BCAH1134_RS14595 and BCAH1134_RS14620 and BCAH1134_RS14590 and BCAH1134_RS14610 and BCAH1134_RS14585 and unknown gene and BCAH1134_RS14630 and BCAH1134_RS14600 and unknown gene).
- 2-Demethylmenaquinone 8 [cytosol] + 3.8 H+ [cytosol] + NADH [cytosol] -> 2-Demethylmenaquinol 8 [cytosol] + 2.8 H+ [extracellular space] + NAD+ [cytosol]. NADH dehydrogenase (demethylmenaquinone-8 & 2.8 protons) (EC 1.6.5.3), encoded by WP_001175531.1 or BCAH1134_RS24010.
- 2-Demethylmenaquinone 8 + H+ + NADH -> 2-Demethylmenaquinol 8 + NAD+ in the cytosol. NADH dehydrogenase (demethylmenaquinone-8 & 0 protons) (EC 1.6.5.3), encoded by (WP_000856612.1 or BCAH1134_RS13610 or WP_001110240.1 or BCAH1134_RS12975 or BCAH1134_RS04720 or WP_000215909.1 or WP_000952884.1 or BCAH1134_RS12920 or WP_000682077.1) or BCAH1134_RS08875.
- 2 H+ [cytosol] + Nitrate [cytosol] + Ubiquinol-8 [cytosol] -> H2O [cytosol] + 2 H+ [extracellular space] + Nitrite [cytosol] + Ubiquinone-8 [cytosol]. Nitrate reductase (Ubiquinol-8) (EC 1.7.99.4), encoded by 405533.4.4704_3.peg or 405533.4.4705_4.peg or 405533.4.4706_2.peg or 405533.4.4707_1.peg.
- 5 H+ + 3 NADH + Nitrite -> 2 H2O + 3 NAD+ + Ammonium in the cytosol. nitrite Reductase (NADH) (EC 1.7.1.15), encoded by 405533.4.4690_49.peg or 405533.4.4691_52.peg.
- 5 H+ + 3 NADPH + Nitrite -> 2 H2O + 3 NADP+ + Ammonium in the cytosol. Nitrite reductase (NADP) (EC 1.7.1.4), encoded by 405533.4.4690_49.peg or 405533.4.4691_52.peg.
- Glycerol 3-phosphate + Chinone <-> Dihydroxyacetone phosphate + Hydroquinone in the cytosol. sn-glycerol 3-phosphate:quinone oxidoreductase, encoded by WP_000672831.1.
- 4 H+ [cytosol] + Menaquinol 8 [cytosol] + 0.5 O2 [cytosol] -> H2O [cytosol] + 4 H+ [extracellular space] + Menaquinone 8 [cytosol]. Cytochrome oxidase, proton pump (Menaquinol) (EC 1.10.3.12), encoded by 405533.4.3628_8.peg or 405533.4.3629_7.peg or 405533.4.3630_6.peg or 405533.4.3631_5.peg.
- H+ + Menaquinone 8 + NADH -> Menaquinol 8 + NAD+ in the cytosol. NADH dehydrogenase (menaquinone-8 & 0 protons) (EC 1.6.5.3), encoded by (WP_000682077.1 or WP_000952884.1 or BCAH1134_RS12920 or BCAH1134_RS12975 or WP_001110240.1 or WP_000215909.1 or BCAH1134_RS04720 or WP_000856612.1 or BCAH1134_RS13610) or BCAH1134_RS08875.
- 2 H+ [cytosol] + Menaquinol 8 [cytosol] + 0.5 O2 [cytosol] -> H2O [cytosol] + 2 H+ [extracellular space] + Menaquinone 8 [cytosol]. cytochrome oxidase bd (menaquinol-8: 2 protons) (EC 1.10.3.12), encoded by 405533.4.2438.peg or 405533.4.2439_19.peg or 405533.4.2818_17.peg or 405533.4.2819_19.peg or 405533.4.3136_19.peg or 405533.4.3137_17.peg.
- 3 H+ [cytosol] + Menaquinone 8 [cytosol] + NADH [cytosol] -> 2 H+ [extracellular space] + Menaquinol 8 [cytosol] + NAD+ [cytosol]. NADH dehydrogenase (menaquinone-8 & 2 protons) (EC 1.6.5.3), encoded by WP_001175531.1 or BCAH1134_RS24010.
- 2 H+ [cytosol] + Menaquinol 8 [cytosol] + Nitrate [cytosol] -> H2O [cytosol] + 2 H+ [extracellular space] + Menaquinone 8 [cytosol] + Nitrite [cytosol]. Nitrate reductase (Menaquinol-8) (EC 1.7.99.4), encoded by 405533.4.4704_3.peg or 405533.4.4705_4.peg or 405533.4.4706_2.peg or 405533.4.4707_1.peg.